Organism: Mus musculus
Category: Metabolic
Propagated by homology from PW043912

Summary:
A triglyceride (TG, triacylglycerol, TAG, or triacylglyceride) is an ester derived from glycerol and three fatty acids. Triglycerides are the main constituents of body fat in humans and other animals, as well as vegetable fat. They are also present in the blood to enable the bidirectional transference of adipose fat and blood glucose from the liver, and are a major component of human skin oils. (Wikipedia) De novo biosynthesis of triglycerides is also known as the phosphatidic acid pathway, and it is mainly associated with the liver and adipose tissue. All membrane-localized enzymes are coloured dark green in the image. First, dihydroxyacetone phosphate (or glycerone phosphate) from glycolysis is used by the cytosolic enzyme glycerol-3-phosphate dehydrogenase [NAD(+)] to synthesize sn-glycerol 3-phosphate. Second, the mitochondrial outer membrane enzyme glycerol-3-phosphate acyltransferase esterifies an acyl-group to the sn-1 position of sn-glycerol 3-phosphate to form 1-acyl-sn-glycerol 3-phosphate (lysophosphatidic acid or LPA). The next three steps are localized to the endoplasmic reticulum membrane. The enzyme 1-acyl-sn-glycerol-3-phosphate acyltransferase converts LPA into phosphatidic acid (1,2-diacyl-sn-glycerol 3-phosphate) by esterifying an acyl-group to the sn-2 position of the glycerol backbone. Next, magnesium-dependent phosphatidate phosphatase catalyzes the conversion of phosphatidic acid into diacylglycerol. Last, the enzyme diacylglycerol O-acyltransferase synthesizes triacylglycerol from diacylglycerol and a fatty acyl-CoA.

Reactions among these elements:
1. Dihydroxyacetone phosphate + NADH => Glycerol 3-phosphate + NAD; catalysed by Glycerol-3-phosphate dehydrogenase [NAD(+)], cytoplasmic (Gpd1)
2. Isotetracosanoyl-CoA + Glycerol 3-phosphate => Coenzyme A + LysoPA(i-24:0/0:0); catalysed by Glycerol-3-phosphate acyltransferase (Gpam)
3. LysoPA(i-24:0/0:0) + Isotridecanoyl-CoA => Coenzyme A + PA(i-24:0/i-13:0); catalysed by 1-Acyl-sn-glycerol-3-phosphate acyltransferase (Agpat2)
4. PA(i-24:0/i-13:0) + Water => DG(i-24:0/i-13:0/0:0) + Phosphate; catalysed by Phosphatidate phosphatase (Lpin1)
5. DG(i-24:0/i-13:0/0:0) + Stearoyl-CoA => TG(i-24:0/i-13:0/18:0) + Coenzyme A; catalysed by Diacylglycerol O-acyltransferase

Proteins:
Glycerol-3-phosphate dehydrogenase [NAD(+)], cytoplasmic (Gpd1, P13707)

Metabolites:
Coenzyme A; DG(i-24:0/i-13:0/0:0); Dihydroxyacetone phosphate; Glycerol 3-phosphate; Hydrogen Ion; Isotetracosanoyl-CoA; Isotridecanoyl-CoA; LysoPA(i-24:0/0:0); NAD; NADH; PA(i-24:0/i-13:0); Phosphate; Stearoyl-CoA; TG(i-24:0/i-13:0/18:0); Water

Pathway: De Novo Triacylglycerol Biosynthesis TG(i-24:0/i-13:0/18:0) (PW151523)